AGORA2 Rhodococcus erythropolis SK121, a genome-scale metabolic model of Rhodococcus erythropolis SK121: subsystems with one or two reactions

1. Salicylate hydroxylase (EC 1.14.13.1)
   1-Hydroxy-2-naphthoate + 2 proton + Nicotinamide adenine dinucleotide - reduced + O2 -> 1,2-Naphthalenediol + Carbon dioxide + Water + Nicotinamide adenine dinucleotide  (cytosol)
   Genes: RHOER0001_RS21065 or RHOER0001_RS27520
2. salicylate,NADH:oxygen oxidoreductase (1-hydroxylating, decarboxylating), EC 1.14.13.1
   proton + Nicotinamide adenine dinucleotide - reduced + O2 + Salicylic acid, o-Hydroxybenzoic acid -> Catechol + Carbon dioxide + Water + Nicotinamide adenine dinucleotide  (cytosol)
   Genes: RHOER0001_RS21065 or RHOER0001_RS27520
Subsystem: Polycyclic aromatic hydrocarbon degradation

1. 3-Hydroxypropionyl-CoA hydro-lyase
   3-hydroxypropanoyl-CoA(4-) <-> Water + acryloyl-CoA(4-)  (cytosol)
   Genes: RHOER0001_RS00255 or RHOER0001_RS13930 or RHOER0001_RS03385 or RHOER0001_RS03380 or RHOER0001_RS05445 or RHOER0001_RS16440 or RHOER0001_RS27825 or RHOER0001_RS16165 or RHOER0001_RS25545 or RHOER0001_RS14170 or RHOER0001_RS00995 or RHOER0001_RS28060 or RHOER0001_RS23650 or RHOER0001_RS02615 or RHOER0001_RS20755 or RHOER0001_RS16750 or RHOER0001_RS03445 or RHOER0001_RS10700 or RHOER0001_RS07220 or RHOER0001_RS27045 or RHOER0001_RS03195 or RHOER0001_RS02150 or RHOER0001_RS16990 or RHOER0001_RS31265
Subsystem: Carbon fixation pathways in prokaryotes

1. 4-Nitrophenyl phosphate phosphohydrolase, EC 3.1.3.1, 3.1.3.2, 3.1.3.41
   4-nitrophenyl phosphate(2-) + Water -> proton + hydrogenphosphate + 4-Hydroxynitrobenzene, p-Nitrophenol  (cytosol)
   Genes: RHOER0001_RS05900
2. Acylamide aminohydrolase, EC 3.5.1.4
   Benzamide + Water -> benzoate + Ammonium  (cytosol)
   Genes: RHOER0001_RS30130 or RHOER0001_RS31585
Subsystem: Aminobenzoate degradation

1. L-arabinitol:NADP oxidoreductase, EC 1.1.1.21
   L-arabinitol + Nicotinamide adenine dinucleotide phosphate <-> L-arabinose + proton + Nicotinamide adenine dinucleotide phosphate - reduced  (cytosol)
   Genes: RHOER0001_RS05355 or RHOER0001_RS00355 or RHOER0001_RS27750 or RHOER0001_RS00340
2. L-ribulose-5-phosphate 3-epimerase, EC 5.1.3.22, 5.-.-.-
   L-Ribulose 5-phosphate <-> L-Xylulose 5-phosphate  (cytosol)
   Genes: 596309.3.4969_38.peg
Subsystem: Pentose and glucuronate interconversions

1. Glycerone Phosphate Phosphohydrolase (Fostamatinib)
   O2 [extracellular space] + R788 (Fostamatinib) [extracellular space] -> Carbon dioxide [extracellular space] + proton [cytosol] + hydrogenphosphate [cytosol] + R406 [extracellular space]
   Genes: 596309.3.1210.peg
2. Cytosine Deaminase (5-Fluorocytosine)
   5-Fluorocytosine + Water + proton -> 5-Fluorouracil + Ammonium  (cytosol)
   Genes: 596309.3.803.peg
Subsystem: Drug metabolism

1. Cytochrome Cbb3 oxidase (Ubiquinol), EC 1.10.3.10
   4 proton [cytosol] + 0.5 O2 [cytosol] + Ubiquinol-8 [cytosol] -> Water [cytosol] + 4 proton [extracellular space] + Ubiquinone-8 [cytosol]
   Genes: 596309.3.1738_6.peg or 596309.3.2063_7.peg or 596309.3.2069_8.peg or 596309.3.2070_5.peg or 596309.3.4762_6.peg or 596309.3.4833_6.peg or 596309.3.65_6.peg
2. Inorganic Diphosphatase, EC 3.6.1.1
   Water + Diphosphate -> proton + 2 hydrogenphosphate  (cytosol)
   Genes: RHOER0001_RS07225
Subsystem: Oxidative phosphorylation

1. Glucose-1-Phosphate Thymidylyltransferase, EC 2.7.7.24
   dTTP + D-Glucose 1-phosphate + proton -> dTDP-glucose(2-) + Diphosphate  (cytosol)
   Genes: RHOER0001_RS19980
2. DTDPglucose 4, 6-Dehydratase, EC 4.2.1.46
   dTDP-glucose(2-) -> dTDP-4-dehydro-6-deoxy-alpha-D-glucose(2-) + Water  (cytosol)
   Genes: RHOER0001_RS19975
Subsystem: Nucleotide sugar metabolism

1. glutamyl-tRNA reductase, EC 1.2.1.70
   L-Glutamyl-tRNA(Glu) + proton + Nicotinamide adenine dinucleotide phosphate - reduced -> L-Glutamate 1-semialdehyde + Nicotinamide adenine dinucleotide phosphate + tRNA (Glu)  (cytosol)
   Genes: RHOER0001_RS11250
2. Glutamyl-tRNA synthetase, EC 6.1.1.17
   ATP + L-glutamate + tRNA (Glu) -> AMP + L-Glutamyl-tRNA(Glu) + Diphosphate  (cytosol)
   Genes: RHOER0001_RS23850
Subsystem: tRNA Charging

1. GTP Cyclohydrolase I, EC 3.5.4.16
   GTP + Water -> 7,8-dihydroneopterin 3-triphosphate(4-) + Formate + proton  (cytosol)
   Genes: 596309.3.5505_1.peg
2. Tetrahydrobiopterin-4A-Carbinolamine Dehydratase
   4a-hydroxytetrahydrobiopterin -> 6,7-dihydrobiopterin + Water  (cytosol)
   Genes: RHOER0001_RS25980
Subsystem: Tetrahydrobiopterin metabolism

1. L-gulono-1,4-lactone oxidase (EC 1.1.3.8)
   L-ascorbate + proton <-> L-xylo-Hexulonolactone  (cytosol)
   Genes: RHOER0001_RS25565
2. L-gulono-1,4-lactone oxidase (EC 1.1.3.8)
   L-gulono-1,4-lactone + O2 -> Hydrogen peroxide + L-xylo-Hexulonolactone  (cytosol)
   Genes: RHOER0001_RS25565
Subsystem: Ascorbate and aldarate metabolism

1. Carboxylic Acid Dissociation, EC 4.2.1.1
   Carbon dioxide + Water <-> proton + Bicarbonate  (cytosol)
   Genes: RHOER0001_RS14160 or RHOER0001_RS10710 or RHOER0001_RS27205 or RHOER0001_RS12500 or RHOER0001_RS00495
Subsystem: Miscellaneous

1. Cystathionine Gamma-Lyase, EC 4.4.1.1
   Water + selenomethionine <-> 2-Oxobutanoate + Methaneselenol + Ammonium  (cytosol)
   Genes: 596309.3.2900.peg or 596309.3.3498.peg
Subsystem: Selenoamino acid metabolism

1. isochorismatase, EC 3.3.2.1
   Water + Isochorismate -> 2,3-Dihydro-2,3-dihydroxybenzoate + Pyruvate  (cytosol)
   Genes: RHOER0001_RS25580
Subsystem: Biosynthesis of siderophore group nonribosomal peptides

1. Inulin degradation by beta-2->1-fructanase
   29 Water + Chicory inulin -> 29 D-Fructose + D-glucose  (cytosol)
Subsystem: Plant polysaccharide degradation

1. NADPH protein-disulfide oxidoreductase
   Nicotinamide adenine dinucleotide phosphate + Protein dithiol <-> proton + Nicotinamide adenine dinucleotide phosphate - reduced + Protein disulfide  (cytosol)
   Genes: RHOER0001_RS21520
2. Peptide-methionine thioredoxin-disulfide S-oxidoreductase
   Water + Peptide-L-methionine + Oxidized thioredoxin <-> Peptide-L-methionine (R)-S-oxide + Reduced thioredoxin  (cytosol)
   Genes: RHOER0001_RS13990
Subsystem: Others

1. RE1944, EC 2.3.1.65
   ATP + Lipoate <-> lipoyl-AMP(1-) + Diphosphate  (cytosol)
   Genes: RHOER0001_RS12060
Subsystem: Lipoate metabolism

1. S-(hydroxymethyl)glutathione:NADP+ oxidoreductase, EC 1.1.1.284
   S-(hydroxymethyl)glutathione(1-) + Nicotinamide adenine dinucleotide phosphate <-> S-formylglutathionate(1-) + proton + Nicotinamide adenine dinucleotide phosphate - reduced  (cytosol)
   Genes: RHOER0001_RS29300
Subsystem: Methane metabolism

1. dTDP-4-dehydrorhamnose reductase, reversible, EC 1.1.1.133
   dTDP-4-dehydro-6-deoxy-L-mannose(2-) + proton + Nicotinamide adenine dinucleotide phosphate - reduced <-> dTDP-L-rhamnose + Nicotinamide adenine dinucleotide phosphate  (cytosol)
   Genes: RHOER0001_RS05090
Subsystem: Lipopolysaccharide biosynthesis